# Cardiolipin Biosynthesis CL(i-16:0/a-17:0/i-22:0/24:0) (PW375146)

Organism: Homo sapiens
Category: Metabolic

## Reactions among these elements
1. Dihydroxyacetone phosphate + NADH => Glycerol 3-phosphate + NAD; catalyst: Glycerol-3-phosphate dehydrogenase [NAD(+)], cytoplasmic (GPD1)

## Proteins
Glycerol-3-phosphate dehydrogenase [NAD(+)], cytoplasmic (GPD1, P21695); 1-Acyl-sn-glycerol-3-phosphate acyltransferase epsilon (AGPAT5, Q9NUQ2); Phosphatidate cytidylyltransferase 2 (CDS2, O95674); CDP-diacylglycerol--glycerol-3-phosphate 3-phosphatidyltransferase, mitochondrial (PGS1, Q32NB8); Phosphatidylglycerophosphatase and protein-tyrosine phosphatase 1 (PTPMT1, Q8WUK0); Cardiolipin synthase (CRLS1, Q9UJA2); Glycerol-3-phosphate acyltransferase

## Genes in the diagram
GPAM

## Metabolites
Anteisoheptadecanoyl-CoA; CDP-DG(i-16:0/a-17:0); Coenzyme A; Cytidine monophosphate; Cytidine triphosphate; Dihydroxyacetone phosphate; Glycerol 3-phosphate; Hydrogen Ion; Isohexadecanoyl-CoA; NAD; NADH; PG(16:0/16:0); Phosphate; Pyrophosphate; Water

## Description
Cardiolipin (CL) is an important component of the inner mitochondrial membrane where it constitutes about 20% of the total lipid composition. It is essential for the optimal function of numerous enzymes that are involved in mitochondrial energy metabolism (Wikipedia). Cardiolipin biosynthesis occurs mainly in the mitochondria, but there also exists an alternative synthesis route for CDP-diacylglycerol that takes place in the endoplasmic reticulum. This second route may supplement this pathway. All membrane-localized enzymes are coloured dark green in the image. First, dihydroxyacetone phosphate (or glycerone phosphate) from glycolysis is used by the cytosolic enzyme glycerol-3-phosphate dehydrogenase [NAD(+)] to synthesize sn-glycerol 3-phosphate. Second, the mitochondrial outer membrane enzyme glycerol-3-phosphate acyltransferase esterifies an acyl-group to the sn-1 position of sn-glycerol 3-phosphate to form 1-acyl-sn-glycerol 3-phosphate (lysophosphatidic acid or LPA). Third, the enzyme 1-acyl-sn-glycerol-3-phosphate acyltransferase converts LPA into phosphatidic acid (PA or 1,2-diacyl-sn-glycerol 3-phosphate) by esterifying an acyl-group to the sn-2 position of the glycerol backbone. PA is then transferred to the inner mitochondrial membrane to continue cardiolipin synthesis. Fourth, magnesium-dependent phosphatidate cytidylyltransferase catalyzes the conversion of PA into CDP-diacylglycerol. Fifth, CDP-diacylglycerol--glycerol-3-phosphate 3-phosphatidyltransferase synthesizes phosphatidylglycerophosphate (PGP). Sixth, phosphatidylglycerophosphatase and protein-tyrosine phosphatase dephosphorylates PGP to form phosphatidylglycerol (PG). Last, cardiolipin synthase catalyzes the synthesis of cardiolipin by transferring a phosphatidyl group from a second CDP-diacylglycerol to PG. It requires a divalent metal cation cofactor.

## References
PMID 16678169, PMID 21173190, PMID 22409430, PMID 16460752